Membrane Lipid Metabolism in an organism or community that the file does not name
Subsystem of ModelinRefCondition_4h2oglt_c (bgoli/cbmpy-dev), a genome-scale metabolic model of an organism or community that the file does not name. It holds 3 reactions.
The model file names no subsystems; reactions are grouped by the subsystem or pathway that their identifiers have in BiGG, VMH, KEGG or MetaCyc, so a group may be only a fragment of its pathway.

- H+ + Malonyl-[acyl-carrier protein] + Acetyl-ACP -> CO2 + Acetoacetyl-ACP + acyl carrier protein in the cytosol. beta-ketoacyl-ACP synthase (EC 2.3.1.-, 2.3.1.179, 2.3.1.180), no gene assigned.
- acyl carrier protein + Malonyl-CoA <-> Malonyl-[acyl-carrier protein] + CoA in the cytosol. Malonyl-CoA-ACP transacylase (EC 2.3.1.-, 2.3.1.0, 2.3.1.39), no gene assigned.
- H+ + Malonyl-[acyl-carrier protein] + Acetyl-CoA -> CO2 + Acetoacetyl-ACP + CoA in the cytosol. beta-ketoacyl-ACP synthase (2) (EC 2.3.1.180), no gene assigned.